putrescine degradation I in an organism or community that the file does not name
Subsystem of GCA_009680455.1 (dienerlab/2026_strain_course), a genome-scale metabolic model of an organism or community that the file does not name. It holds 5 reactions and 3 genes.

1. 3-aminopropanal:NAD+ oxidoreductase, EC 1.2.1.3
   2 H+ + NADH + beta-Alanine <=> H2O + NAD + 3-Aminopropanal  (cytosol)
   Genes: WKRD01000002_1_371 or WKRD01000014_1_20
   KEGG R00904; MetaNetX MNXR95748

2. putrescine:2-oxoglutarate aminotransferase, EC 2.6.1.82
   2-Oxoglutarate + Putrescine => L-Glutamate + 4-Aminobutanal  (cytosol)
   Genes: WKRD01000010_1_5
   KEGG R01155; MetaNetX MNXR103337

3. diamine:2-oxoglutarate aminotransferase, EC 2.6.1.82
   H+ + 2-Oxoglutarate + alpha,omega-Diamine <=> L-Glutamate + omega-Aminoaldehyde  (cytosol)
   Genes: WKRD01000010_1_5
   KEGG R01155; MetaNetX MNXR103337

4. 4-aminobutanal:NAD+ 1-oxidoreductase, EC 1.2.1.3
   H2O + NAD + 4-Aminobutanal => 2 H+ + NADH + GABA  (cytosol)
   Genes: WKRD01000002_1_371 or WKRD01000014_1_20
   KEGG R02549; MetaNetX MNXR95191

5. rxn05118, EC 2.6.1.82
   4-Aminobutanal <=> H2O + 1-Pyrroline  (cytosol)
   Genes: WKRD01000010_1_5
   KEGG R07408; MetaNetX MNXR103470